One subsystem of KBase model GCF_000568815.1, a genome-scale metabolic model of Sulfurospirillum multivorans DSM 12446: 16 reactions and 18 genes.
The model file names no subsystems; reactions are grouped by the subsystem or pathway that their identifiers have in BiGG, VMH, KEGG or MetaCyc, so a group may be only a fragment of its pathway.

reaction | equation | compartment | EC | gene rule | PMID
ATP:oxaloacetate carboxy-lyase (transphosphorylating;phosphoenolpyruvate-forming) | ATP + Oxaloacetate -> ADP + CO2 + Phosphoenolpyruvate | cytosol | 4.1.1.49 | SMUL_RS03945 | -
ATP:pyruvate 2-O-phosphotransferase | ATP + Pyruvate <-> ADP + Phosphoenolpyruvate + H+ | cytosol | 2.7.1.40 | SMUL_RS03360 | -
2-phospho-D-glycerate hydro-lyase (phosphoenolpyruvate-forming) | 2-Phospho-D-glycerate <-> H2O + Phosphoenolpyruvate | cytosol | 4.2.1.11 | SMUL_RS15955 | -
D-Glyceraldehyde-3-phosphate:NAD+ oxidoreductase(phosphorylating) | NAD + Phosphate + Glyceraldehyde3-phosphate <-> NADH + H+ + 1,3-Bisphospho-D-glycerate | cytosol | 1.2.1.12, 1.2.1.59 | SMUL_RS02890 | -
ATP:3-phospho-D-glycerate 1-phosphotransferase | ATP + 3-Phosphoglycerate <-> ADP + 1,3-Bisphospho-D-glycerate | cytosol | 2.7.2.3 | SMUL_RS02895 | -
3-Phospho-D-glyceroyl phosphate phosphohydrolase | H2O + 1,3-Bisphospho-D-glycerate -> Phosphate + H+ + 3-Phosphoglycerate | cytosol | 3.6.1.7 | SMUL_RS07360 | -
2-Phospho-D-glycerate 2,3-phosphomutase | 2-Phospho-D-glycerate <-> 3-Phosphoglycerate | cytosol | 5.4.2.1, 5.4.2.11, 5.4.2.12 | SMUL_RS12595 | -
Acetaldehyde:NAD+ oxidoreductase | H2O + NAD + Acetaldehyde -> NADH + Acetate + 2 H+ | cytosol | 1.2.1.3, 1.2.1.5 | SMUL_RS01060 and SMUL_RS15135 | -
Acetate:CoA ligase (AMP-forming) | ATP + CoA + Acetate <-> PPi + AMP + Acetyl-CoA + H+ | cytosol | 6.2.1.1 | SMUL_RS10950 and SMUL_RS11025 | -
(S)-Lactate:NAD+ oxidoreductase | NAD + L-Lactate <-> NADH + Pyruvate + H+ | cytosol | 1.1.1.27 | SMUL_RS02200 | -
pyruvate:thiamin diphosphate acetaldehydetransferase (decarboxylating) | Pyruvate + TPP + H+ -> CO2 + 2-Hydroxyethyl-ThPP | cytosol | 1.2.4.1, 2.2.1.6, 4.1.1.1 | SMUL_RS08160 and SMUL_RS08165 | -
D-glyceraldehyde-3-phosphate aldose-ketose-isomerase | Glyceraldehyde3-phosphate <-> Glycerone-phosphate | cytosol | 5.3.1.1 | SMUL_RS02900 | -
alpha-D-Glucose 1-phosphate 1,6-phosphomutase | Glucose-1-phosphate <-> D-glucose-6-phosphate | cytosol | 5.4.2.2, 5.4.2.5 | SMUL_RS12390 | -
alpha-D-Glucose 6-phosphate ketol-isomerase | D-glucose-6-phosphate <-> beta-D-Glucose 6-phosphate | cytosol | 5.1.3.15, 5.3.1.9 | SMUL_RS07040 | -
beta-D-Glucose 6-phosphate ketol-isomerase | beta-D-Glucose 6-phosphate <-> D-fructose-6-phosphate | cytosol | 5.3.1.9 | SMUL_RS07040 | -
D-glucose 1-epimerase | D-Glucose <-> beta-D-Glucose | cytosol | 5.1.3.3 | SMUL_RS06995 | -

Genes: SMUL_RS03945, SMUL_RS03360, SMUL_RS02890, SMUL_RS01060, SMUL_RS15135, SMUL_RS07040, SMUL_RS02200, SMUL_RS02900, SMUL_RS02895, SMUL_RS12595, SMUL_RS07360, SMUL_RS08160, SMUL_RS08165, SMUL_RS15955, SMUL_RS10950, SMUL_RS11025, SMUL_RS12390, SMUL_RS06995

Subsystem: Glycolysis / Gluconeogenesis